One subsystem of ecModel_batch (SysBioChalmers/workshops), a genome-scale metabolic model of Saccharomyces cerevisiae S288C: 66 reactions and 25 genes.

1. deoxyribokinase (No1)
   2-deoxy-D-ribose + ATP + 2.7233e-05 prot_P25332 -> 2-deoxy-D-ribose 5-phosphate + ADP + H+  (cytoplasm)
   Genes: RBK1 [YCR036W]

2. ribokinase (No1)
   ATP + D-ribose + 2.572e-05 prot_P25332 -> ADP + H+ + ribose-5-phosphate  (cytoplasm)
   Genes: RBK1 [YCR036W]

3. phosphoribosylpyrophosphate synthetase (arm)
   ATP + ribose-5-phosphate -> pmet_r_0916  (cytoplasm)
   Genes: (PRS1 [YKL181W] and PRS2 [YER099C]) or (PRS1 [YKL181W] and PRS3 [YHL011C]) or (PRS1 [YKL181W] and PRS4 [YBL068W]) or (PRS2 [YER099C] and PRS5 [YOL061W]) or (PRS4 [YBL068W] and PRS5 [YOL061W])

4. phosphoribosylpyrophosphate synthetase (No1)
   pmet_r_0916 + 0.00042088 prot_P32895 + 0.00042088 prot_P38620 -> AMP + H+ + PRPP  (cytoplasm)
   Genes: PRS1 [YKL181W] and PRS2 [YER099C]

5. phosphoribosylpyrophosphate synthetase (No2)
   pmet_r_0916 + 0.00042088 prot_P32895 + 0.00042088 prot_P38689 -> AMP + H+ + PRPP  (cytoplasm)
   Genes: PRS1 [YKL181W] and PRS3 [YHL011C]

6. phosphoribosylpyrophosphate synthetase (No3)
   pmet_r_0916 + 0.00042088 prot_P32895 + 0.00042088 prot_P38063 -> AMP + H+ + PRPP  (cytoplasm)
   Genes: PRS1 [YKL181W] and PRS4 [YBL068W]

7. phosphoribosylpyrophosphate synthetase (No4)
   pmet_r_0916 + 0.00042088 prot_P38620 + 0.00042088 prot_Q12265 -> AMP + H+ + PRPP  (cytoplasm)
   Genes: PRS2 [YER099C] and PRS5 [YOL061W]

8. phosphoribosylpyrophosphate synthetase (No5)
   pmet_r_0916 + 0.00042088 prot_P38063 + 0.00042088 prot_Q12265 -> AMP + H+ + PRPP  (cytoplasm)
   Genes: PRS4 [YBL068W] and PRS5 [YOL061W]

9. transketolase 1 (arm)
   D-xylulose 5-phosphate + ribose-5-phosphate -> pmet_r_1049  (cytoplasm)
   Genes: TKL2 [YBR117C] or TKL1 [YPR074C]

10. transketolase 1 (No1)
   pmet_r_1049 + 4.0258e-06 prot_P33315 -> glyceraldehyde 3-phosphate + sedoheptulose 7-phosphate  (cytoplasm)
   Genes: TKL2 [YBR117C]

11. transaldolase (arm)
   glyceraldehyde 3-phosphate + sedoheptulose 7-phosphate -> pmet_r_1048  (cytoplasm)
   Genes: NQM1 [YGR043C] or TAL1 [YLR354C]

12. transaldolase (No1)
   pmet_r_1048 + 2.1368e-05 prot_P53228 -> D-erythrose 4-phosphate + D-fructose 6-phosphate  (cytoplasm)
   Genes: NQM1 [YGR043C]

13. transketolase 2 (arm)
   D-erythrose 4-phosphate + D-xylulose 5-phosphate -> pmet_r_1050  (cytoplasm)
   Genes: TKL2 [YBR117C] or TKL1 [YPR074C]

14. transketolase 2 (No1)
   4.0258e-06 prot_P33315 + pmet_r_1050 -> D-fructose 6-phosphate + glyceraldehyde 3-phosphate  (cytoplasm)
   Genes: TKL2 [YBR117C]

15. phosphofructokinase (arm)
   ATP + D-fructose 6-phosphate -> pmet_r_0886  (cytoplasm)
   Genes: PFK2 [YMR205C] or (PFK1 [YGR240C] and PFK2 [YMR205C])

16. phosphofructokinase (No1)
   pmet_r_0886 + 7.7809e-07 prot_P16862 -> ADP + D-fructose 1,6-bisphosphate + H+  (cytoplasm)
   Genes: PFK2 [YMR205C]

17. fructose-bisphosphatase (No1)
   D-fructose 1,6-bisphosphate + H2O + 3.9853e-06 prot_P09201 -> D-fructose 6-phosphate + phosphate  (cytoplasm)
   Genes: FBP1 [YLR377C]

18. glucose-6-phosphate isomerase (reversible) (No1)
   D-fructose 6-phosphate + 4.0552e-07 prot_P12709 -> D-glucose 6-phosphate  (cytoplasm)
   Genes: PGI1 [YBR196C]

19. glucose 6-phosphate dehydrogenase (No1)
   D-glucose 6-phosphate + NADP(+) + 4.3897e-07 prot_P11412 -> 6-O-phosphono-D-glucono-1,5-lactone + H+ + NADPH  (cytoplasm)
   Genes: ZWF1 [YNL241C]

20. 6-phosphogluconolactonase (arm)
   6-O-phosphono-D-glucono-1,5-lactone + H2O -> pmet_r_0091  (cytoplasm)
   Genes: SOL4 [YGR248W] or SOL3 [YHR163W]

21. 6-phosphogluconolactonase (No1)
   pmet_r_0091 + 2.7778e-05 prot_P53315 -> 6-phospho-D-gluconate + H+  (cytoplasm)
   Genes: SOL4 [YGR248W]

22. phosphogluconate dehydrogenase (arm)
   6-phospho-D-gluconate + NADP(+) -> pmet_r_0889  (cytoplasm)
   Genes: GND2 [YGR256W] or GND1 [YHR183W]

23. phosphogluconate dehydrogenase (No1)
   pmet_r_0889 + 7.6313e-06 prot_P53319 -> CO2 + D-ribulose 5-phosphate + NADPH  (cytoplasm)
   Genes: GND2 [YGR256W]

24. ribose-5-phosphate isomerase (No1)
   D-ribulose 5-phosphate + 2.8935e-05 prot_Q12189 -> ribose-5-phosphate  (cytoplasm)
   Genes: RKI1 [YOR095C]

25. phosphopentomutase (reversible) (arm)
   ribose-5-phosphate -> pmet_r_0907_REV  (cytoplasm)
   Genes: PGM1 [YKL127W] or PGM2 [YMR105C] or PRM15 [YMR278W]

26. phosphopentomutase (reversible) (No1)
   1.292e-06 prot_P33401 + pmet_r_0907_REV -> alpha-D-ribose 1-phosphate(2-)  (cytoplasm)
   Genes: PGM1 [YKL127W]

27. phosphopentomutase (arm)
   alpha-D-ribose 1-phosphate(2-) -> pmet_r_0907  (cytoplasm)
   Genes: PGM1 [YKL127W] or PGM2 [YMR105C] or PRM15 [YMR278W]

28. phosphopentomutase (No1)
   1.292e-06 prot_P33401 + pmet_r_0907 -> ribose-5-phosphate  (cytoplasm)
   Genes: PGM1 [YKL127W]

29. ribose-5-phosphate isomerase (reversible) (No1)
   ribose-5-phosphate + 2.8935e-05 prot_Q12189 -> D-ribulose 5-phosphate  (cytoplasm)
   Genes: RKI1 [YOR095C]

30. ribulose 5-phosphate 3-epimerase (No1)
   D-ribulose 5-phosphate + 2.4474e-06 prot_P46969 -> D-xylulose 5-phosphate  (cytoplasm)
   Genes: RPE1 [YJL121C]

31. ribulose 5-phosphate 3-epimerase (reversible) (No1)
   D-xylulose 5-phosphate + 2.4474e-06 prot_P46969 -> D-ribulose 5-phosphate  (cytoplasm)
   Genes: RPE1 [YJL121C]

32. phosphopentomutase (No2)
   1.292e-06 prot_P37012 + pmet_r_0907 -> ribose-5-phosphate  (cytoplasm)
   Genes: PGM2 [YMR105C]

33. phosphopentomutase (No3)
   pmet_r_0907 + 1.6057e-06 prot_Q03262 -> ribose-5-phosphate  (cytoplasm)
   Genes: PRM15 [YMR278W]

34. phosphopentomutase (reversible) (No2)
   1.292e-06 prot_P37012 + pmet_r_0907_REV -> alpha-D-ribose 1-phosphate(2-)  (cytoplasm)
   Genes: PGM2 [YMR105C]

35. phosphopentomutase (reversible) (No3)
   1.6057e-06 prot_Q03262 + pmet_r_0907_REV -> alpha-D-ribose 1-phosphate(2-)  (cytoplasm)
   Genes: PRM15 [YMR278W]

36. phosphogluconate dehydrogenase (No2)
   pmet_r_0889 + 7.6313e-06 prot_P38720 -> CO2 + D-ribulose 5-phosphate + NADPH  (cytoplasm)
   Genes: GND1 [YHR183W]

37. 6-phosphogluconolactonase (No2)
   pmet_r_0091 + 2.7778e-05 prot_P38858 -> 6-phospho-D-gluconate + H+  (cytoplasm)
   Genes: SOL3 [YHR163W]

38. glucose-6-phosphate isomerase (No1)
   D-glucose 6-phosphate + 4.0552e-07 prot_P12709 -> D-fructose 6-phosphate  (cytoplasm)
   Genes: PGI1 [YBR196C]

39. transaldolase (reversible) (arm)
   D-erythrose 4-phosphate + D-fructose 6-phosphate -> pmet_r_1048_REV  (cytoplasm)
   Genes: NQM1 [YGR043C] or TAL1 [YLR354C]

40. transaldolase (reversible) (No1)
   1.213e-05 prot_P53228 + pmet_r_1048_REV -> glyceraldehyde 3-phosphate + sedoheptulose 7-phosphate  (cytoplasm)
   Genes: NQM1 [YGR043C]

41. fructose-bisphosphate aldolase (reversible) (No1)
   dihydroxyacetone phosphate + glyceraldehyde 3-phosphate + 8.547e-06 prot_P14540 -> D-fructose 1,6-bisphosphate  (cytoplasm)
   Genes: FBA1 [YKL060C]

42. fructose-bisphosphate aldolase (No1)
   D-fructose 1,6-bisphosphate + 8.547e-06 prot_P14540 -> dihydroxyacetone phosphate + glyceraldehyde 3-phosphate  (cytoplasm)
   Genes: FBA1 [YKL060C]

43. D-fructose 1-phosphate D-glyceraldehyde-3-phosphate-lyase (reversible) (No1)
   D-glyceraldehyde + dihydroxyacetone phosphate -> D-fructose 1-phosphate  (cytoplasm)
   Genes: FBA1 [YKL060C]

44. D-fructose 1-phosphate D-glyceraldehyde-3-phosphate-lyase (No1)
   D-fructose 1-phosphate -> D-glyceraldehyde + dihydroxyacetone phosphate  (cytoplasm)
   Genes: FBA1 [YKL060C]

45. sedoheptulose 1,7-bisphosphate D-glyceraldehyde-3-phosphate-lyase (reversible) (No1)
   D-erythrose 4-phosphate + dihydroxyacetone phosphate -> sedoheptulose 1,7-bisphosphate  (cytoplasm)
   Genes: FBA1 [YKL060C]

46. sedoheptulose 1,7-bisphosphate D-glyceraldehyde-3-phosphate-lyase (No1)
   sedoheptulose 1,7-bisphosphate -> D-erythrose 4-phosphate + dihydroxyacetone phosphate  (cytoplasm)
   Genes: FBA1 [YKL060C]

47. transketolase 1 (reversible) (arm)
   glyceraldehyde 3-phosphate + sedoheptulose 7-phosphate -> pmet_r_1049_REV  (cytoplasm)
   Genes: TKL2 [YBR117C] or TKL1 [YPR074C]

48. transketolase 1 (reversible) (No1)
   4.0258e-06 prot_P33315 + pmet_r_1049_REV -> D-xylulose 5-phosphate + ribose-5-phosphate  (cytoplasm)
   Genes: TKL2 [YBR117C]

49. transketolase 1 (reversible) (No2)
   4.0258e-06 prot_P23254 + pmet_r_1049_REV -> D-xylulose 5-phosphate + ribose-5-phosphate  (cytoplasm)
   Genes: TKL1 [YPR074C]

50. transketolase 2 (reversible) (arm)
   D-fructose 6-phosphate + glyceraldehyde 3-phosphate -> pmet_r_1050_REV  (cytoplasm)
   Genes: TKL2 [YBR117C] or TKL1 [YPR074C]

51. transketolase 2 (reversible) (No1)
   4.0258e-06 prot_P33315 + pmet_r_1050_REV -> D-erythrose 4-phosphate + D-xylulose 5-phosphate  (cytoplasm)
   Genes: TKL2 [YBR117C]

52. transketolase 2 (reversible) (No2)
   4.0258e-06 prot_P23254 + pmet_r_1050_REV -> D-erythrose 4-phosphate + D-xylulose 5-phosphate  (cytoplasm)
   Genes: TKL1 [YPR074C]

53. phosphofructokinase (s7p) (arm)
   ATP + sedoheptulose 7-phosphate -> pmet_r_0887  (cytoplasm)
   Genes: PFK2 [YMR205C] or (PFK1 [YGR240C] and PFK2 [YMR205C])

54. phosphofructokinase (s7p) (No1)
   7.7809e-07 prot_P16862 + pmet_r_0887 -> ADP + H+ + sedoheptulose 1,7-bisphosphate  (cytoplasm)
   Genes: PFK2 [YMR205C]

55. phosphofructokinase (s7p) (No2)
   4.3268e-07 prot_P16862 + 4.3268e-07 prot_P16861 + pmet_r_0887 -> ADP + H+ + sedoheptulose 1,7-bisphosphate  (cytoplasm)
   Genes: PFK1 [YGR240C] and PFK2 [YMR205C]

56. transaldolase (reversible) (No2)
   3.7037e-06 prot_P15019 + pmet_r_1048_REV -> glyceraldehyde 3-phosphate + sedoheptulose 7-phosphate  (cytoplasm)
   Genes: TAL1 [YLR354C]

57. phosphoglucomutase (arm)
   D-glucose 6-phosphate -> pmet_r_0888  (cytoplasm)
   Genes: PGM2 [YMR105C] or PGM1 [YKL127W]

58. phosphoglucomutase (No1)
   pmet_r_0888 + 1.292e-06 prot_P37012 -> D-glucose 1-phosphate  (cytoplasm)
   Genes: PGM2 [YMR105C]

59. phosphoglucomutase (reversible) (arm)
   D-glucose 1-phosphate -> pmet_r_0888_REV  (cytoplasm)
   Genes: PGM2 [YMR105C] or PGM1 [YKL127W]

60. phosphoglucomutase (reversible) (No1)
   1.292e-06 prot_P37012 + pmet_r_0888_REV -> D-glucose 6-phosphate  (cytoplasm)
   Genes: PGM2 [YMR105C]

61. phosphoglucomutase (reversible) (No2)
   1.292e-06 prot_P33401 + pmet_r_0888_REV -> D-glucose 6-phosphate  (cytoplasm)
   Genes: PGM1 [YKL127W]

62. phosphoglucomutase (No2)
   pmet_r_0888 + 1.292e-06 prot_P33401 -> D-glucose 1-phosphate  (cytoplasm)
   Genes: PGM1 [YKL127W]

63. phosphofructokinase (No2)
   pmet_r_0886 + 4.3268e-07 prot_P16862 + 4.3268e-07 prot_P16861 -> ADP + D-fructose 1,6-bisphosphate + H+  (cytoplasm)
   Genes: PFK1 [YGR240C] and PFK2 [YMR205C]

64. transketolase 2 (No2)
   4.0258e-06 prot_P23254 + pmet_r_1050 -> D-fructose 6-phosphate + glyceraldehyde 3-phosphate  (cytoplasm)
   Genes: TKL1 [YPR074C]

65. transaldolase (No2)
   pmet_r_1048 + 7.8027e-06 prot_P15019 -> D-erythrose 4-phosphate + D-fructose 6-phosphate  (cytoplasm)
   Genes: TAL1 [YLR354C]

66. transketolase 1 (No2)
   pmet_r_1049 + 4.0258e-06 prot_P23254 -> glyceraldehyde 3-phosphate + sedoheptulose 7-phosphate  (cytoplasm)
   Genes: TKL1 [YPR074C]

Genes: SOL4, SOL3, FBA1, RBK1, FBP1, ZWF1, PGI1, PFK2, PFK1, PGM2, PGM1, GND2, GND1, PRM15, PRS1, PRS2, PRS3, PRS4, PRS5, RKI1, RPE1, NQM1, TAL1, TKL2, TKL1

Subsystem: Pentose phosphate pathway